Path2Models BMID000000141399: Zeatin biosynthesis
Organism: Dechloromonas aromatica (strain RCB)
1 reaction and 1 gene.
The model assigns no subsystems; reactions are grouped by the KEGG pathway of their KEGG reaction, so a group may be only a fragment of its pathway. Arrows are two-way because the pipeline did not curate directions.

- Dimethylallyl diphosphate + polynucleotide <-> diphosphate(3-) + tRNA containing 6-isopentenyladenosine in the intracellular. delta2-isopentenyl-diphosphate:tRNA isopentenyltransferase (EC 2.5.1.75, 2.5.1.8), encoded by Daro_3171. KEGG R01122.